# Sulfur relay system - Streptococcus pneumoniae G54 (serotype 19F)
KEGG pathway spx04122
Organism: Streptococcus pneumoniae G54 (serotype 19F) (Prokaryotes > Bacteria > Bacilli > Streptococcus)
Projected from a reference pathway through KEGG orthologs, so not all of it need apply to this organism.
Class: Genetic Information Processing > Folding, sorting and degradation

Ubiquitin and ubiquitin-like proteins (Ubls) are signalling messengers that control many cellular functions, such as cell proliferation, apoptosis, and DNA repair. It is suggested that Ub-protein modification evolved from prokaryotic sulfurtransfer systems. Molybdenum cofactor (Moco) and thiamin are sulfur-containing cofactors whose biosynthesis includes a key sulfur transfer step that uses unique sulfur carrier proteins, MoaD and ThiS. Ubiquitin, MoaD, and ThiS are all structurally related proteins whose C-termini are activated through adenylation by homologous E1-like enzymes. s2T biosynthesis may share similar chemistry with Moco and thiamin synthesis. In Saccharomyces cerevisiae, Urm1 and Uba4 function as part of a ubl protein conjugation system, though they have sequence homology to bacterial sulfur-transfer enzymes and the ability to function in sulfur transfer.

## Interactions and regulation (reference wiring, genes placed by orthology)
* Key: -> activation, -| inhibition, => induced expression, =| repressed expression, --- binding, -+- dissociation, ..> indirect effect, -/- lost interaction, ... state change.
* SPG_0805 [iscS]/SPG_1014 [iscS] -> thiI

## Genes
* SPG_0805: aminotransferase, class V [K04487; EC 2.8.1.7]
* SPG_1014: aminotransferase, class V [K04487; EC 2.8.1.7]
* SPG_0123: tRNA (5-methylaminomethyl-2-thiouridylate)-methyltransferase [K00566; EC 2.8.1.13]
* thiI (SPG_0806): Probable thiamine biosynthesis protein thiI [K03151; EC 2.8.1.4]
